Citric acid cycle in Prevotella pallens ATCC 700821
Subsystem of AGORA 1.03 Prevotella pallens ATCC 700821, a genome-scale metabolic model of Prevotella pallens ATCC 700821. It holds 13 reactions and 19 genes.

1. succinate dehyrdogenase
   FADH2 + Ubiquinone-8 <-> FAD + Ubiquinol-8  (cytosol)
   Genes: g.28900.CDS.233 and g.28900.CDS.352

2. fumarate reductase
   Fumarate + Menaquinol 8 -> Menaquinone 8 + Succinate  (cytosol)
   Genes: 997353.4.peg.287 and 997353.4.peg.288 and 997353.4.peg.289

3. succinate dehydrogenase (irreversible) (menaquinone8)
   Menaquinone 8 + Succinate -> Fumarate + Menaquinol 8  (cytosol)
   Genes: 997353.4.peg.287 and 997353.4.peg.288 and 997353.4.peg.289

4. fumarate reductase, EC 1.3.99.1
   2-Demethylmenaquinol 8 + Fumarate -> 2-Demethylmenaquinone 8 + Succinate  (cytosol)
   Genes: 997353.4.peg.287 and 997353.4.peg.288 and 997353.4.peg.289

5. succinate dehydrogenase, EC 1.3.5.1
   FAD + Succinate <-> FADH2 + Fumarate  (cytosol)
   Genes: g.28900.CDS.233 and g.28900.CDS.352 and unknown gene

6. fumarate reductase
   Fumarate + Ubiquinol-8 -> Ubiquinone-8 + Succinate  (cytosol)

7. succinate dehydrogenase (irreversible)
   Ubiquinone-8 + Succinate -> Fumarate + Ubiquinol-8  (cytosol)
   Genes: 997353.4.peg.287 and 997353.4.peg.288 and 997353.4.peg.289

8. Fumarase, EC 4.2.1.2
   Fumarate + H2O <-> (S)-malate(2-)  (cytosol)
   Genes: 997353.4.peg.2525 or 997353.4.peg.2526 or 997353.4.peg.873

9. Malate Dehydrogenase, EC 1.1.1.299, 1.1.1.37
   (S)-malate(2-) + NAD+ <-> H+ + NADH + Oxaloacetate  (cytosol)
   Genes: 997353.4.peg.1853

10. ITP oxaloacetate carboxy lyase adding ITP phosphoenolpyruvate forming
   ITP(3-) + Oxaloacetate <-> CO2 + IDP(3-) + Phosphoenolpyruvate  (cytosol)
   Genes: g.28900.CDS.2168

11. phosphoenolpyruvate carboxykinase
   ATP + Oxaloacetate <-> ADP + CO2 + Phosphoenolpyruvate  (cytosol)
   Genes: 997353.4.peg.481

12. succinyl-CoA synthetase (ADP-forming), EC 6.2.1.5
   ATP + CoA + Succinate <-> ADP + phosphate + Succinyl-CoA  (cytosol)
   Genes: 997353.4.peg.419 or 997353.4.peg.420

13. 2-oxoglutarate synthase (rev)
   CO2 + Reduced ferredoxin + Succinyl-CoA <-> 2-Oxoglutarate + CoA + Oxidized ferredoxin + H+  (cytosol)
   Genes: 997353.4.peg.1434 or 997353.4.peg.1435 or 997353.4.peg.1436 or 997353.4.peg.1437 or 997353.4.peg.421 or 997353.4.peg.422